One subsystem of Path2Models BMID000000141536, a genome-scale metabolic model of Thermoanaerobacter mathranii (strain DSM 11426 / CIP 108742 / A3): 1 reaction and 1 gene.
The model assigns no subsystems; reactions are grouped by the KEGG pathway of their KEGG reaction, so a group may be only a fragment of its pathway. Arrows are two-way because the pipeline did not curate directions.

reaction | equation | compartment | EC | gene rule | PMID
(1S,2R)-1-C-(indol-3-yl)glycerol 3-phosphate D-glyceraldehyde-3-phosphate-lyase | indole + D-glyceraldehyde 3-phosphate <=> (1S,2R)-1-C-(indol-3-yl)glycerol 3-phosphate(2-) | intracellular | 4.1.2.8, 4.2.1.20 | Tmath_1417 | -

Subsystem: Benzoxazinoid biosynthesis